# Purine metabolism - Escherichia coli clone D i2
KEGG pathway eld00230
Organism: Escherichia coli clone D i2 (Prokaryotes > Bacteria > Enterobacteria > Escherichia)
Genes are placed on KEGG's reference pathway by orthology. The organism may not use every step.
Class: Metabolism > Nucleotide metabolism

[De novo purine biosynthesis, PRPP + glutamine => IMP (module M00048, complete in this genome)]
1) 5-Phospho-alpha-D-ribose 1-diphosphate + L-Glutamine => 5-Phosphoribosylamine. 5-Phosphoribosylamine + Diphosphate + L-Glutamate <=> L-Glutamine + 5-Phospho-alpha-D-ribose 1-diphosphate + H2O (R01072, EC 2.4.2.14). Catalysed by amidophosphoribosyltransferase: purF (i02_2653).
2) 5-Phosphoribosylamine => 5'-Phosphoribosylglycinamide. ATP + 5-Phosphoribosylamine + Glycine <=> ADP + Orthophosphate + 5'-Phosphoribosylglycinamide (R04144, EC 6.3.4.13). Catalysed by phosphoribosylamine---glycine ligase: purD (i02_4553).
3) 5'-Phosphoribosylglycinamide => 5'-Phosphoribosyl-N-formylglycinamide. 10-Formyltetrahydrofolate + 5'-Phosphoribosylglycinamide <=> Tetrahydrofolate + 5'-Phosphoribosyl-N-formylglycinamide (R04325, EC 2.1.2.2). Catalysed by phosphoribosylglycinamide formyltransferase 1: purN (i02_2814). Alternatively: Formate + ATP + 5'-Phosphoribosylglycinamide <=> ADP + Orthophosphate + 5'-Phosphoribosyl-N-formylglycinamide (R06974, EC 6.3.1.21). Catalysed by phosphoribosylglycinamide formyltransferase 2: purK (i02_2078).
4) 5'-Phosphoribosyl-N-formylglycinamide => 2-(Formamido)-N1-(5'-phosphoribosyl)acetamidine. ATP + 5'-Phosphoribosyl-N-formylglycinamide + L-Glutamine + H2O <=> ADP + Orthophosphate + 2-(Formamido)-N1-(5'-phosphoribosyl)acetamidine + L-Glutamate (R04463, EC 6.3.5.3). Catalysed by phosphoribosylformylglycinamidine synthase: purL (i02_2875).
5) 2-(Formamido)-N1-(5'-phosphoribosyl)acetamidine => Aminoimidazole ribotide. ATP + 2-(Formamido)-N1-(5'-phosphoribosyl)acetamidine <=> ADP + Orthophosphate + Aminoimidazole ribotide (R04208, EC 6.3.3.1). Catalysed by phosphoribosylformylglycinamidine cyclo-ligase: purM (i02_2813).
6) Aminoimidazole ribotide => 5-Carboxyamino-1-(5-phospho-D-ribosyl)imidazole. ATP + Aminoimidazole ribotide + HCO3- <=> ADP + Orthophosphate + 5-Carboxyamino-1-(5-phospho-D-ribosyl)imidazole (R07404, EC 6.3.4.18). Catalysed by 5-(carboxyamino)imidazole ribonucleotide synthase: purK (i02_0612).
7) 5-Carboxyamino-1-(5-phospho-D-ribosyl)imidazole <=> 1-(5-Phospho-D-ribosyl)-5-amino-4-imidazolecarboxylate (R07405, EC 5.4.99.18). Catalysed by 5-(carboxyamino)imidazole ribonucleotide mutase: purE (i02_0613).
8) 1-(5-Phospho-D-ribosyl)-5-amino-4-imidazolecarboxylate <=> 1-(5'-Phosphoribosyl)-5-amino-4-(N-succinocarboxamide)-imidazole. ATP + 1-(5-Phospho-D-ribosyl)-5-amino-4-imidazolecarboxylate + L-Aspartate <=> ADP + Orthophosphate + 1-(5'-Phosphoribosyl)-5-amino-4-(N-succinocarboxamide)-imidazole (R04591, EC 6.3.2.6). Catalysed by phosphoribosylaminoimidazole-succinocarboxamide synthase: purC (i02_2800).
9) 1-(5'-Phosphoribosyl)-5-amino-4-(N-succinocarboxamide)-imidazole <=> 1-(5'-Phosphoribosyl)-5-amino-4-imidazolecarboxamide. 1-(5'-Phosphoribosyl)-5-amino-4-(N-succinocarboxamide)-imidazole <=> Fumarate + 1-(5'-Phosphoribosyl)-5-amino-4-imidazolecarboxamide (R04559, EC 4.3.2.2). Catalysed by adenylosuccinate lyase: purB (i02_1353).
10) 1-(5'-Phosphoribosyl)-5-amino-4-imidazolecarboxamide => 1-(5'-Phosphoribosyl)-5-formamido-4-imidazolecarboxamide. 10-Formyltetrahydrofolate + 1-(5'-Phosphoribosyl)-5-amino-4-imidazolecarboxamide <=> Tetrahydrofolate + 1-(5'-Phosphoribosyl)-5-formamido-4-imidazolecarboxamide (R04560, EC 2.1.2.3). Catalysed by phosphoribosylaminoimidazolecarboxamide formyltransferase / IMP cyclohydrolase: purH (i02_4554).
11) 1-(5'-Phosphoribosyl)-5-formamido-4-imidazolecarboxamide <=> IMP. IMP + H2O <=> 1-(5'-Phosphoribosyl)-5-formamido-4-imidazolecarboxamide (R01127, EC 3.5.4.10). Catalysed by phosphoribosylaminoimidazolecarboxamide formyltransferase / IMP cyclohydrolase: purH.

[Adenine ribonucleotide degradation, AMP => Urate (module M00958, complete in this genome)]
1) AMP => IMP. Reaction R00181. No gene is listed for this step.
2) IMP => Inosine. IMP + H2O <=> Inosine + Orthophosphate (R01126, EC 3.1.3.5, 3.1.3.-). Catalysed by 5'-nucleotidase: nagD (i02_0719); 5'/3'-nucleotidase: surE (i02_3038); 5'-nucleotidase / UDP-sugar diphosphatase: ushA (i02_0575); GMP/IMP 5'-nucleotidase: yrfG (i02_3842).
3) From the substrate of step 1: AMP => Adenosine. AMP + H2O <=> Adenosine + Orthophosphate (R00183, EC 3.1.3.5). Catalysed by 5'-nucleotidase: nagD; 5'/3'-nucleotidase: surE; 5'-nucleotidase / UDP-sugar diphosphatase: ushA.
4) Adenosine => Inosine. Adenosine + H2O <=> Inosine + Ammonia (R01560, EC 3.5.4.4). Catalysed by adenosine deaminase: add (i02_1835); purine-nucleoside/S-methyl-5'-thioadenosine phosphorylase / adenosine deaminase: yfiH (i02_2912).
5) Inosine <=> Hypoxanthine. Inosine + Orthophosphate <=> Hypoxanthine + alpha-D-Ribose 1-phosphate (R01863, EC 2.4.2.1). Catalysed by purine-nucleoside phosphorylase: xapA (i02_2737); purine-nucleoside phosphorylase: deoD (i02_4981); purine-nucleoside/S-methyl-5'-thioadenosine phosphorylase / adenosine deaminase: yfiH; purine/pyrimidine-nucleoside phosphorylase: yaiE (i02_0481).
6) Hypoxanthine => Xanthine. Hypoxanthine + NAD+ + H2O <=> Xanthine + NADH + H+ (R01768, EC 1.17.1.4). Catalysed by xanthine dehydrogenase molybdenum-binding subunit: i02_3163; xanthine dehydrogenase FAD-binding subunit: ygeT (i02_3164); xanthine dehydrogenase iron-sulfur-binding subunit: i02_3165.
7) Xanthine => Urate. Xanthine + NAD+ + H2O <=> Urate + NADH + H+ (R02103, EC 1.17.1.4). Catalysed by xanthine dehydrogenase molybdenum-binding subunit: i02_3163; xanthine dehydrogenase FAD-binding subunit: ygeT; xanthine dehydrogenase iron-sulfur-binding subunit: i02_3165.

[Guanine ribonucleotide biosynthesis, IMP => GDP,GTP (module M00050, complete in this genome)]
1) IMP => Xanthosine 5'-phosphate. IMP + NAD+ + H2O <=> Xanthosine 5'-phosphate + NADH + H+ (R01130, EC 1.1.1.205). Catalysed by IMP dehydrogenase: guaB (i02_2823).
2) Xanthosine 5'-phosphate => GMP. ATP + Xanthosine 5'-phosphate + Ammonia <=> AMP + Diphosphate + GMP (R01230, EC 6.3.5.2). Catalysed by GMP synthase (glutamine-hydrolysing): guaA (i02_2822). Alternatively: ATP + Xanthosine 5'-phosphate + L-Glutamine + H2O <=> AMP + Diphosphate + GMP + L-Glutamate (R01231, EC 6.3.5.2). Catalysed by GMP synthase (glutamine-hydrolysing): guaA.
3) GMP <=> GDP. ATP + GMP <=> ADP + GDP (R00332, EC 2.7.4.8). Catalysed by guanylate kinase: gmk (i02_4135).
4) GDP <=> GTP. ATP + GDP <=> ADP + GTP (R00330, EC 2.7.4.6). Catalysed by nucleoside-diphosphate kinase: ndk (i02_2836).

[Adenine ribonucleotide biosynthesis, IMP => ADP,ATP (module M00049, complete in this genome)]
1) IMP => N6-(1,2-Dicarboxyethyl)-AMP. GTP + IMP + L-Aspartate <=> GDP + Orthophosphate + N6-(1,2-Dicarboxyethyl)-AMP (R01135, EC 6.3.4.4). Catalysed by adenylosuccinate synthase: purA (i02_4769).
2) N6-(1,2-Dicarboxyethyl)-AMP => AMP. N6-(1,2-Dicarboxyethyl)-AMP <=> Fumarate + AMP (R01083, EC 4.3.2.2). Catalysed by adenylosuccinate lyase: purB.
3) AMP <=> ADP. ATP + AMP <=> 2 ADP (R00127, EC 2.7.4.3). Catalysed by adenylate kinase: adk (i02_0569).
4) ADP <=> ATP. ATP + NDP <=> ADP + Nucleoside triphosphate (R00331, EC 2.7.4.6). Catalysed by nucleoside-diphosphate kinase: ndk.

[Deoxyribonucleotide biosynthesis, ADP/GDP/CDP/UDP => dATP/dGTP/dCTP/dUTP (module M00053, complete in this genome)]
1) ADP => dADP. dADP + Thioredoxin disulfide + H2O <=> Thioredoxin + ADP (R02017, EC 1.17.4.1). Catalysed by ribonucleoside-diphosphate reductase alpha chain: nrdA (i02_2575), nrdE (i02_2958); ribonucleoside-diphosphate reductase beta chain: nrdB (i02_2576), nrdF (i02_2959).
2) dADP <=> dATP. ATP + dADP <=> ADP + dATP (R01137, EC 2.7.4.6). Catalysed by nucleoside-diphosphate kinase: ndk.
3) New starting compound: GDP => dGDP. dGDP + Thioredoxin disulfide + H2O <=> GDP + Thioredoxin (R02019, EC 1.17.4.1). Catalysed by ribonucleoside-diphosphate reductase alpha chain: nrdA, nrdE; ribonucleoside-diphosphate reductase beta chain: nrdB, nrdF.
4) dGDP <=> dGTP. ATP + dGDP <=> ADP + dGTP (R01857, EC 2.7.4.6). Catalysed by nucleoside-diphosphate kinase: ndk.
5) New starting compound: CDP => dCDP. dCDP + Thioredoxin disulfide + H2O <=> Thioredoxin + CDP (R02024, EC 1.17.4.1). Catalysed by ribonucleoside-diphosphate reductase alpha chain: nrdA, nrdE; ribonucleoside-diphosphate reductase beta chain: nrdB, nrdF.
6) dCDP => dCTP. ATP + dCDP <=> ADP + dCTP (R02326, EC 2.7.4.6). Catalysed by nucleoside-diphosphate kinase: ndk.
7) New starting compound: UDP => dUDP. dUDP + Thioredoxin disulfide + H2O <=> Thioredoxin + UDP (R02018, EC 1.17.4.1). Catalysed by ribonucleoside-diphosphate reductase alpha chain: nrdA, nrdE; ribonucleoside-diphosphate reductase beta chain: nrdB, nrdF.
8) dUDP => dUTP. ATP + dUDP <=> ADP + dUTP (R02331, EC 2.7.4.6). Catalysed by nucleoside-diphosphate kinase: ndk.

[Guanine ribonucleotide degradation, GMP => Urate (module M00959, complete in this genome)]
1) GMP => Guanosine. GMP + H2O <=> Guanosine + Orthophosphate (R01227, EC 3.1.3.5, 3.1.3.-). Catalysed by 5'-nucleotidase: nagD; 5'/3'-nucleotidase: surE; 5'-nucleotidase / UDP-sugar diphosphatase: ushA; GMP/IMP 5'-nucleotidase: yrfG.
2) Guanosine <=> Guanine. Guanosine + Orthophosphate <=> Guanine + alpha-D-Ribose 1-phosphate (R02147, EC 2.4.2.1). Catalysed by purine-nucleoside phosphorylase: xapA; purine-nucleoside phosphorylase: deoD; purine-nucleoside/S-methyl-5'-thioadenosine phosphorylase / adenosine deaminase: yfiH; purine/pyrimidine-nucleoside phosphorylase: yaiE.
3) Guanine => Xanthine. Guanine + H2O <=> Xanthine + Ammonia (R01676, EC 3.5.4.3). Catalysed by guanine deaminase: ygfP (i02_3180).
4) Xanthine => Urate. Reaction R02103 (i02_3163, ygeT, i02_3165), as in step 7 of module M00958.

[Further reactions]
  5-Hydroxyisourate => 5-Hydroxy-2-oxo-4-ureido-2,5-dihydro-1H-imidazole-5-carboxylate. 5-Hydroxyisourate + H2O <=> 5-Hydroxy-2-oxo-4-ureido-2,5-dihydro-1H-imidazole-5-carboxylate (R06601, EC 3.5.2.17). Catalysed by 5-hydroxyisourate hydrolase: i02_2201.
  (S)-Allantoin <=> Allantoate. (S)-Allantoin + H2O <=> Allantoate (R02425, EC 3.5.2.5). Catalysed by allantoinase: ybbX (i02_0602).
  D-Ribose 5-phosphate => 5-Phospho-alpha-D-ribose 1-diphosphate. ATP + D-Ribose 5-phosphate <=> AMP + 5-Phospho-alpha-D-ribose 1-diphosphate (R01049, EC 2.7.6.1). Catalysed by ribose-phosphate pyrophosphokinase: prsA (i02_1495).
  1-(5'-Phosphoribosyl)-5-amino-4-imidazolecarboxamide <=> 5-Amino-4-imidazolecarboxyamide. 1-(5'-Phosphoribosyl)-5-amino-4-imidazolecarboxamide + Diphosphate <=> 5-Amino-4-imidazolecarboxyamide + 5-Phospho-alpha-D-ribose 1-diphosphate (R04378, EC 2.4.2.7). Catalysed by adenine phosphoribosyltransferase: apt (i02_0564).
  AMP => Adenine. AMP + H2O <=> Adenine + D-Ribose 5-phosphate (R00182, EC 3.2.2.4). Catalysed by AMP nucleosidase: amn (i02_2253); pyrimidine/purine-5'-nucleotide nucleosidase: ygdH (i02_3086).
  Adenine => Hypoxanthine. Adenine + H2O <=> Hypoxanthine + Ammonia (R01244, EC 3.5.4.2). Catalysed by adenine deaminase: yicP (i02_4181).
  Hypoxanthine => IMP. IMP + Diphosphate <=> Hypoxanthine + 5-Phospho-alpha-D-ribose 1-diphosphate (R01132, EC 2.4.2.8). Catalysed by hypoxanthine phosphoribosyltransferase: hpt (i02_0141).
  Adenine <=> Deoxyadenosine. Deoxyadenosine + Orthophosphate <=> Adenine + 2-Deoxy-D-ribose 1-phosphate (R02557, EC 2.4.2.1). Catalysed by purine-nucleoside phosphorylase: xapA; purine-nucleoside phosphorylase: deoD.
  dAMP <=> dADP. ATP + dAMP <=> ADP + dADP (R01547, EC 2.7.4.3). Catalysed by adenylate kinase: adk.
  dAMP <=> Deoxyadenosine. dAMP + H2O <=> Deoxyadenosine + Orthophosphate (R02088, EC 3.1.3.5, 3.1.3.89). Catalysed by 5'-nucleotidase: nagD; 5'/3'-nucleotidase: surE; 5'-deoxynucleotidase: yfbR (i02_2631); 5'-nucleotidase / UDP-sugar diphosphatase: ushA.
  Deoxyadenosine => Deoxyinosine. Deoxyadenosine + H2O <=> Deoxyinosine + Ammonia (R02556, EC 3.5.4.4). Catalysed by adenosine deaminase: add.
  Deoxyinosine <=> Hypoxanthine. Deoxyinosine + Orthophosphate <=> Hypoxanthine + 2-Deoxy-D-ribose 1-phosphate (R02748, EC 2.4.2.1). Catalysed by purine-nucleoside phosphorylase: xapA; purine-nucleoside phosphorylase: deoD.
  AMP <=> Adenine. AMP + Diphosphate <=> Adenine + 5-Phospho-alpha-D-ribose 1-diphosphate (R00190, EC 2.4.2.7). Catalysed by adenine phosphoribosyltransferase: apt.
  Inosine <=> IMP. ATP + Inosine <=> ADP + IMP (R01131, EC 2.7.1.73). Catalysed by inosine kinase: gsk (i02_0572).
  Adenosine <=> Adenine. Adenosine + Orthophosphate <=> Adenine + alpha-D-Ribose 1-phosphate (R01561, EC 2.4.2.1). Catalysed by purine-nucleoside phosphorylase: xapA; purine-nucleoside phosphorylase: deoD; purine-nucleoside/S-methyl-5'-thioadenosine phosphorylase / adenosine deaminase: yfiH; purine/pyrimidine-nucleoside phosphorylase: yaiE.
  Xanthine => Xanthosine 5'-phosphate. Xanthosine 5'-phosphate + Diphosphate <=> Xanthine + 5-Phospho-alpha-D-ribose 1-diphosphate (R02142, EC 2.4.2.22, 2.4.2.8). Catalysed by hypoxanthine phosphoribosyltransferase: hpt; xanthine phosphoribosyltransferase: gpt (i02_0363).
  Xanthosine 5'-phosphate => Xanthosine. Xanthosine 5'-phosphate + H2O <=> Xanthosine + Orthophosphate (R02719, EC 3.1.3.5). Catalysed by 5'-nucleotidase: nagD; 5'/3'-nucleotidase: surE; 5'-nucleotidase / UDP-sugar diphosphatase: ushA.
  Xanthosine <=> Xanthine. Xanthosine + Orthophosphate <=> Xanthine + alpha-D-Ribose 1-phosphate (R02297, EC 2.4.2.1). Catalysed by purine-nucleoside phosphorylase: xapA; purine-nucleoside phosphorylase: deoD; purine/pyrimidine-nucleoside phosphorylase: yaiE.
  Allantoate => (S)-Ureidoglycine. Allantoate + H2O <=> (S)-Ureidoglycine + Ammonia + CO2 (R02423, EC 3.5.3.9). Catalysed by allantoate deiminase: ylbB (i02_0606).
  (S)-Ureidoglycine => (S)-Ureidoglycolate. (S)-Ureidoglycine + H2O <=> (S)-Ureidoglycolate + Ammonia (R05554, EC 3.5.3.26). Catalysed by (S)-ureidoglycine aminohydrolase: ylbA (i02_0605).
  (S)-Ureidoglycolate <=> Urea + Glyoxylate. (S)-Ureidoglycolate <=> Glyoxylate + Urea (R00776, EC 4.3.2.3). Catalysed by ureidoglycolate lyase: ybbT (i02_0596).
  (S)-Ureidoglycolate => Oxalureate. (S)-Ureidoglycolate + NAD+ <=> Oxalureate + NADH + H+ (R02935, EC 1.1.1.350). Catalysed by ureidoglycolate dehydrogenase (NAD+): i02_0607.
  Oxalureate => Oxamate + Carbamoyl phosphate. Carbamoyl phosphate + Oxamate <=> Orthophosphate + Oxalureate (R02937, EC 2.1.3.5). Catalysed by oxamate carbamoyltransferase subunit AllF: fdrA (i02_0608), i02_4361; oxamate carbamoyltransferase subunit AllG: ylbE (i02_0609); oxamate carbamoyltransferase subunit AllH: ylbF (i02_0610).
  Carbamoyl phosphate => HCO3- + Ammonia. ATP + Ammonia + HCO3- <=> ADP + Carbamoyl phosphate + H2O (R00150, EC 2.7.2.2). Catalysed by carbamate kinase: i02_0428, arcC (i02_0611), yqeA (i02_3171), i02_4359, i02_4854.
  (S)-Ureidoglycolate => Oxalureate. (S)-Ureidoglycolate + NADP+ <=> Oxalureate + NADPH + H+ (R02936, EC 1.1.1.154). Catalysed by ureidoglycolate dehydrogenase (NAD+): i02_0607.
  P1,P4-Bis(5'-adenosyl)tetraphosphate => ADP. P1,P4-Bis(5'-adenosyl)tetraphosphate + H2O <=> 2 ADP (R00125, EC 3.6.1.41). Catalysed by bis(5'-nucleosyl)-tetraphosphatase (symmetrical): apaH (i02_0053).
  ATP => AMP. ATP + H2O <=> AMP + Diphosphate (R00087, EC 3.6.1.9). Catalysed by nucleoside triphosphate diphosphatase: mazG (i02_3071).
  ATP => 3',5'-Cyclic AMP. ATP <=> 3',5'-Cyclic AMP + Diphosphate (R00089, EC 4.6.1.1). Catalysed by adenylate cyclase, class 1: cyaA (i02_4318).
  3',5'-Cyclic AMP => AMP. 3',5'-Cyclic AMP + H2O <=> AMP (R00191, EC 3.1.4.53). Catalysed by 3',5'-cyclic-AMP phosphodiesterase: icc (i02_3472).
  ATP => dATP. ATP + Formate <=> dATP + CO2 + H2O (R11634, EC 1.1.98.6). Catalysed by ribonucleoside-triphosphate reductase (formate): nrdD (i02_4840).
  GMP => IMP. IMP + Ammonia + NADP+ <=> GMP + NADPH + H+ (R01134, EC 1.7.1.7). Catalysed by GMP reductase: guaC (i02_0114).
  GMP <=> Guanosine. ATP + Guanosine <=> ADP + GMP (R01228, EC 2.7.1.73). Catalysed by inosine kinase: gsk.
  Guanine => GMP. GMP + Diphosphate <=> Guanine + 5-Phospho-alpha-D-ribose 1-diphosphate (R01229, EC 2.4.2.22, 2.4.2.8). Catalysed by hypoxanthine phosphoribosyltransferase: hpt; xanthine phosphoribosyltransferase: gpt.
  dGTP => dGMP. dGTP + H2O <=> dGMP + Diphosphate (R01855, EC 3.6.1.-). Catalysed by XTP/dITP diphosphohydrolase: yggV (i02_3258).
  dGMP <=> Deoxyguanosine. dGMP + H2O <=> Deoxyguanosine + Orthophosphate (R01968, EC 3.1.3.5, 3.1.3.89). Catalysed by 5'-nucleotidase: nagD; 5'/3'-nucleotidase: surE; 5'-deoxynucleotidase: yfbR; 5'-nucleotidase / UDP-sugar diphosphatase: ushA.
  dGMP <=> dGDP. ATP + dGMP <=> ADP + dGDP (R02090, EC 2.7.4.8). Catalysed by guanylate kinase: gmk.
  N6-Succino-2-amino-2'-deoxyadenylate => dZMP. N6-Succino-2-amino-2'-deoxyadenylate <=> dZMP + Fumarate (R12851, EC 4.3.2.2). Catalysed by adenylosuccinate lyase: purB.
  dZMP => dZDP. dZMP + ATP <=> dZDP + ADP (R12852, EC 2.7.4.8). Catalysed by guanylate kinase: gmk.
  dZDP => dZTP. dZDP + ATP <=> dZTP + ADP (R12853, EC 2.7.4.6). Catalysed by nucleoside-diphosphate kinase: ndk.
  Deoxyguanosine <=> Guanine. Deoxyguanosine + Orthophosphate <=> Guanine + 2-Deoxy-D-ribose 1-phosphate (R01969, EC 2.4.2.1). Catalysed by purine-nucleoside phosphorylase: xapA; purine-nucleoside phosphorylase: deoD.
  dGTP => Deoxyguanosine. dGTP + H2O <=> Deoxyguanosine + Triphosphate (R01856, EC 3.1.5.1). Catalysed by dGTPase: dgt (i02_0181).
  GTP => GMP. GTP + H2O <=> GMP + Diphosphate (R00426, EC 3.6.1.9). Catalysed by nucleoside triphosphate diphosphatase: mazG.
  GTP => Guanosine 3'-diphosphate 5'-triphosphate. ATP + GTP <=> AMP + Guanosine 3'-diphosphate 5'-triphosphate (R00429, EC 2.7.6.5). Catalysed by GTP pyrophosphokinase: relA (i02_3072); GTP diphosphokinase / guanosine-3',5'-bis(diphosphate) 3'-diphosphatase: spoT (i02_4137).
  Guanosine 3'-diphosphate 5'-triphosphate <=> Guanosine 3',5'-bis(diphosphate). Guanosine 3'-diphosphate 5'-triphosphate + H2O <=> Guanosine 3',5'-bis(diphosphate) + Orthophosphate (R03409, EC 3.6.1.11, 3.6.1.40). Catalysed by exopolyphosphatase / guanosine-5'-triphosphate,3'-diphosphate pyrophosphatase: ppx (i02_2816), gppA (i02_4290).
  Guanosine 3',5'-bis(diphosphate) <=> GDP. Guanosine 3',5'-bis(diphosphate) + H2O <=> GDP + Diphosphate (R00336, EC 3.1.7.2). Catalysed by GTP diphosphokinase / guanosine-3',5'-bis(diphosphate) 3'-diphosphatase: spoT.
  GTP => 3',5'-Cyclic GMP. GTP <=> 3',5'-Cyclic GMP + Diphosphate (R00434, EC 4.6.1.1). Catalysed by adenylate cyclase, class 1: cyaA.
  GTP => dGTP. GTP + Formate <=> dGTP + CO2 + H2O (R11633, EC 1.1.98.6). Catalysed by ribonucleoside-triphosphate reductase (formate): nrdD.
  ITP => IDP. ITP + H2O <=> IDP + Orthophosphate (R00719, EC 3.6.1.73). Catalysed by inosine/xanthosine triphosphatase: yjjX (i02_4994).
  IDP <=> ITP. ATP + IDP <=> ADP + ITP (R00722, EC 2.7.4.6). Catalysed by nucleoside-diphosphate kinase: ndk.
  ITP => IMP. ITP + H2O <=> IMP + Diphosphate (R00720, EC 3.6.1.66). Catalysed by XTP/dITP diphosphohydrolase: yggV; nucleoside triphosphate diphosphatase: mazG.
  ADP-ribose => D-Ribose 5-phosphate. ADP-ribose + H2O <=> AMP + D-Ribose 5-phosphate (R01054, EC 3.6.1.13, 3.6.1.-). Catalysed by ADP-ribose diphosphatase: nudF (i02_3474); ADP compounds hydrolase: nudE (i02_3839).
  alpha-D-Ribose 1-phosphate <=> D-Ribose 5-phosphate (R01057, EC 5.4.2.2, 5.4.2.7). Catalysed by phosphoglucomutase: pgm (i02_0744); phosphopentomutase: yhfW (i02_3822), deoB (i02_4980).
  XTP => Xanthosine 5'-phosphate. XTP + H2O <=> Xanthosine 5'-phosphate + Diphosphate (R02720, EC 3.6.1.66). Catalysed by XTP/dITP diphosphohydrolase: yggV.
  dIDP <=> dITP. ATP + dIDP <=> ADP + dITP (R03530, EC 2.7.4.6). Catalysed by nucleoside-diphosphate kinase: ndk.
  dITP => 2'-Deoxyinosine 5'-phosphate. dITP + H2O <=> 2'-Deoxyinosine 5'-phosphate + Diphosphate (R03531, EC 3.6.1.66). Catalysed by XTP/dITP diphosphohydrolase: yggV.
  2',3'-Cyclic AMP => 3'-AMP. 2',3'-Cyclic AMP + H2O <=> 3'-AMP (R03537, EC 3.1.4.16). Catalysed by 2',3'-cyclic-nucleotide 2'-phosphodiesterase / 3'-nucleotidase: i02_4815.
  3'-AMP => Adenosine. 3'-AMP + H2O <=> Adenosine + Orthophosphate (R01562, EC 3.1.3.6). Catalysed by 2',3'-cyclic-nucleotide 2'-phosphodiesterase / 3'-nucleotidase: i02_4815; 5'/3'-nucleotidase: surE.
  2',3'-Cyclic GMP => Guanosine 3'-phosphate. 2',3'-Cyclic GMP + H2O <=> Guanosine 3'-phosphate (R05135, EC 3.1.4.16). Catalysed by 2',3'-cyclic-nucleotide 2'-phosphodiesterase / 3'-nucleotidase: i02_4815.
  Guanosine 3'-phosphate => Guanosine. Guanosine 3'-phosphate + H2O <=> Guanosine + Orthophosphate (R02148, EC 3.1.3.6). Catalysed by 2',3'-cyclic-nucleotide 2'-phosphodiesterase / 3'-nucleotidase: i02_4815; 5'/3'-nucleotidase: surE.
  Sulfate => Adenylyl sulfate. ATP + Sulfate <=> Diphosphate + Adenylyl sulfate (R00529, EC 2.7.7.4). Catalysed by sulfate adenylyltransferase subunit 1: cysN (i02_3045); sulfate adenylyltransferase subunit 2: cysD (i02_3046).
  Adenylyl sulfate => 3'-Phosphoadenylyl sulfate. ATP + Adenylyl sulfate <=> ADP + 3'-Phosphoadenylyl sulfate (R00509, EC 2.7.1.25). Catalysed by adenylylsulfate kinase: cysC (i02_3044).

[Modules complete in this genome]
  De novo purine biosynthesis, PRPP + glutamine => IMP (M00048)
  Adenine ribonucleotide biosynthesis, IMP => ADP,ATP (M00049)
  Guanine ribonucleotide biosynthesis, IMP => GDP,GTP (M00050)
  Deoxyribonucleotide biosynthesis, ADP/GDP/CDP/UDP => dATP/dGTP/dCTP/dUTP (M00053)
  PRPP biosynthesis, ribose-5P => PRPP (M00005)
  Guanine ribonucleotide degradation, GMP => Urate (M00959)
  Adenine ribonucleotide degradation, AMP => Urate (M00958)
